indole-3-acetate biosynthesis VI (bacteria) in an organism or community that the file does not name
Subsystem of GCA_029023865.1 (dienerlab/2026_strain_course), a genome-scale metabolic model of an organism or community that the file does not name. It holds 11 reactions and 3 genes.

reaction | equation | compartment | EC | gene rule | PMID
L-Aspartate:2-oxoglutarate aminotransferase | 2-Oxoglutarate + L-Aspartate <=> L-Glutamate + Oxaloacetate | cytosol | 2.6.1.1, 2.6.1.57, 2.6.1.27 | CP118969_1_550 or CP118969_1_56 | -
L-Tryptophan:2-oxoglutarate aminotransferase | 2-Oxoglutarate + L-Tryptophan <=> L-Glutamate + Indolepyruvate | cytosol | 2.6.1.1, 2.6.1.57, 2.6.1.27 | CP118969_1_550 or CP118969_1_56 | -
L-Phenylalanine:2-oxoglutarate aminotransferase | 2-Oxoglutarate + L-Phenylalanine <=> L-Glutamate + Phenylpyruvate | cytosol | 2.6.1.1, 2.6.1.57, 2.6.1.27 | CP118969_1_550 or CP118969_1_56 | -
L-Tyrosine:2-oxoglutarate aminotransferase | 2-Oxoglutarate + L-Tyrosine <=> L-Glutamate + p-hydroxyphenylpyruvate | cytosol | 2.6.1.1, 2.6.1.57, 2.6.1.27 | CP118969_1_550 or CP118969_1_56 | -
L-Cysteine:2-oxoglutarate aminotransferase | 2-Oxoglutarate + L-Cysteine <=> L-Glutamate + Mercaptopyruvate | cytosol | 2.6.1.1, 2.6.1.57, 2.6.1.27 | CP118969_1_550 or CP118969_1_56 | -
L-Cysteate:2-oxoglutarate aminotransferase | 2-Oxoglutarate + L-Cysteate <=> L-Glutamate + 3-Sulfopyruvate | cytosol | 2.6.1.1, 2.6.1.57, 2.6.1.27 | CP118969_1_550 or CP118969_1_56 | -
3-Sulfino-L-alanine:2-oxoglutarate aminotransferase | 2-Oxoglutarate + 3-Sulfinoalanine <=> L-Glutamate + 3-Sulfinopyruvate | cytosol | 2.6.1.1, 2.6.1.57, 2.6.1.27 | CP118969_1_550 or CP118969_1_56 | -
5-Hydroxy-L-tryptophan:2-oxoglutarate aminotransferase | 2-Oxoglutarate + 5-Hydroxy-L-tryptophan <=> L-Glutamate + 5-Hydroxyindolepyruvate | cytosol | 2.6.1.1, 2.6.1.57, 2.6.1.27 | CP118969_1_550 or CP118969_1_56 | -
L-erythro-4-Hydroxyglutamate:2-oxoglutarate aminotransferase | 2-Oxoglutarate + (2S,4R)-2-amino-4-hydroxypentanedioate <=> L-Glutamate + (2R)-2-hydroxy-4-oxopentanedioate | cytosol | 2.6.1.1, 2.6.1.57, 2.6.1.27 | CP118969_1_550 or CP118969_1_56 | -
3-(indol-3-yl)pyruvate carboxy-lyase [(2-indol-3-yl)acetaldehyde-forming] | H+ + Indolepyruvate => CO2 + Indoleacetaldehyde | cytosol | 4.1.1.74 | CP118969_1_61 | -
indole-3-acetaldehyde:oxygen oxidoreductase | H2O + O2 + Indoleacetaldehyde => H+ + H2O2 + Indoleacetate | cytosol | 1.2.3.7 | - | -

Genes: CP118969_1_550, CP118969_1_56, CP118969_1_61